A KEGG organism pathway
Organism: Chryseobacterium indoltheticum (Prokaryotes > Bacteria > Bacteroidota > Chryseobacterium) (part 2 of 6)
Projected from a reference pathway through KEGG orthologs, so not all of it need apply to this organism.

Reaction sequence 12
3) Quinolinate <=> Nicotinate D-ribonucleotide. Nicotinate D-ribonucleotide + Diphosphate + CO2 <=> Quinolinate + 5-Phospho-alpha-D-ribose 1-diphosphate (R03348, EC 2.4.2.19). Catalysed by nicotinate-nucleotide pyrophosphorylase (carboxylating): nadC (EG358_02845).
4) Nicotinate D-ribonucleotide <=> Deamino-NAD+. ATP + Nicotinate D-ribonucleotide <=> Diphosphate + Deamino-NAD+ (R03005, EC 2.7.7.18). Catalysed by nicotinate-nucleotide adenylyltransferase: EG358_03665.
5) Deamino-NAD+ <=> NAD+. ATP + Deamino-NAD+ + Ammonia <=> AMP + Diphosphate + NAD+ (R00189, EC 6.3.1.5). Catalysed by NAD+ synthase: nadE (EG358_15545).

Reaction sequence 13
1) D-Fructose 6-phosphate + D-Glyceraldehyde 3-phosphate <=> D-Erythrose 4-phosphate + D-Xylulose 5-phosphate (R01067, EC 2.2.1.1). Catalysed by transketolase: EG358_05755, EG358_05760.
2) D-Erythrose 4-phosphate + D-Fructose 6-phosphate <=> Sedoheptulose 7-phosphate + D-Glyceraldehyde 3-phosphate. Sedoheptulose 7-phosphate + D-Glyceraldehyde 3-phosphate <=> D-Erythrose 4-phosphate + D-Fructose 6-phosphate (R08575, EC 2.2.1.2). Catalysed by transaldolase: fsa (EG358_11610).
3) Sedoheptulose 7-phosphate + D-Glyceraldehyde 3-phosphate <=> D-Ribose 5-phosphate + D-Xylulose 5-phosphate (R01641, EC 2.2.1.1). Catalysed by transketolase: EG358_05755, EG358_05760.
4) D-Xylulose 5-phosphate <=> D-Ribulose 5-phosphate. D-Ribulose 5-phosphate <=> D-Xylulose 5-phosphate (R01529, EC 5.1.3.1). Catalysed by ribulose-phosphate 3-epimerase: EG358_12775.
5) D-Ribulose 5-phosphate <=> D-Ribose 5-phosphate. D-Ribose 5-phosphate <=> D-Ribulose 5-phosphate (R01056, EC 5.3.1.6). Catalysed by ribose 5-phosphate isomerase B: rpiB (EG358_01460).

Reaction sequence 14
1) Pantothenate <=> D-4'-Phosphopantothenate. ATP + Pantothenate <=> ADP + D-4'-Phosphopantothenate (R03018, EC 2.7.1.33). Catalysed by type III pantothenate kinase: EG358_02480.
2) D-4'-Phosphopantothenate <=> (R)-4'-Phosphopantothenoyl-L-cysteine. CTP + D-4'-Phosphopantothenate + L-Cysteine <=> CMP + Diphosphate + (R)-4'-Phosphopantothenoyl-L-cysteine (R04231, EC 6.3.2.5). Catalysed by phosphopantothenoylcysteine decarboxylase / phosphopantothenate---cysteine ligase: coaBC (EG358_00890).
3) (R)-4'-Phosphopantothenoyl-L-cysteine <=> Pantetheine 4'-phosphate. (R)-4'-Phosphopantothenoyl-L-cysteine <=> Pantetheine 4'-phosphate + CO2 (R03269, EC 4.1.1.36). Catalysed by phosphopantothenoylcysteine decarboxylase / phosphopantothenate---cysteine ligase: coaBC.
4) Pantetheine 4'-phosphate <=> Dephospho-CoA. ATP + Pantetheine 4'-phosphate <=> Diphosphate + Dephospho-CoA (R03035, EC 2.7.7.3). Catalysed by pantetheine-phosphate adenylyltransferase: EG358_04185.
5) Dephospho-CoA <=> CoA. ATP + Dephospho-CoA <=> ADP + CoA (R00130, EC 2.7.1.24). Catalysed by dephospho-CoA kinase: EG358_18795.

Reaction sequence 15
1) Pimeloyl-[acyl-carrier protein] <=> 8-Amino-7-oxononanoate. Pimeloyl-[acyl-carrier protein] + L-Alanine <=> 8-Amino-7-oxononanoate + Acyl-carrier protein + CO2 (R10124, EC 2.3.1.47). Catalysed by 8-amino-7-oxononanoate synthase: EG358_15125.
2) New starting compound: Pimeloyl-CoA <=> 8-Amino-7-oxononanoate. Pimeloyl-CoA + L-Alanine <=> 8-Amino-7-oxononanoate + CoA + CO2 (R03210, EC 2.3.1.47). Catalysed by 8-amino-7-oxononanoate synthase: EG358_15125.
3) 8-Amino-7-oxononanoate <=> 7,8-Diaminononanoate. S-Adenosyl-L-methionine + 8-Amino-7-oxononanoate <=> S-Adenosyl-4-methylthio-2-oxobutanoate + 7,8-Diaminononanoate (R03231, EC 2.6.1.62). Catalysed by adenosylmethionine---8-amino-7-oxononanoate aminotransferase: bioA (EG358_15110).
4) 7,8-Diaminononanoate <=> Dethiobiotin. ATP + 7,8-Diaminononanoate + CO2 <=> ADP + Orthophosphate + Dethiobiotin (R03182, EC 6.3.3.3). Catalysed by dethiobiotin synthetase: bioD (EG358_15120).
5) Dethiobiotin <=> Biotin. Dethiobiotin + Sulfur donor + 2 S-Adenosyl-L-methionine + 2 e- + 2 H+ <=> Biotin + 2 L-Methionine + 2 5'-Deoxyadenosine (R01078, EC 2.8.1.6). Catalysed by biotin synthase: bioB (EG358_15115).

Reaction sequence 16
1) D-Galacturonate <=> D-Tagaturonate (R01983, EC 5.3.1.12). Catalysed by glucuronate isomerase: EG358_04685.
2) D-Tagaturonate <=> D-Altronate. D-Altronate + NAD+ <=> D-Tagaturonate + NADH + H+ (R02555, EC 1.1.1.58). Catalysed by tagaturonate reductase: EG358_04705.
3) D-Altronate <=> 2-Dehydro-3-deoxy-D-gluconate. D-Altronate <=> 2-Dehydro-3-deoxy-D-gluconate + H2O (R01540, EC 4.2.1.7). Catalysed by altronate hydrolase: EG358_04710, EG358_10865.
4) 2-Dehydro-3-deoxy-D-gluconate <=> 2-Dehydro-3-deoxy-6-phospho-D-gluconate. ATP + 2-Dehydro-3-deoxy-D-gluconate <=> ADP + 2-Dehydro-3-deoxy-6-phospho-D-gluconate (R01541, EC 2.7.1.45). Catalysed by 2-dehydro-3-deoxygluconokinase: EG358_04690.
5) 2-Dehydro-3-deoxy-6-phospho-D-gluconate <=> Pyruvate + D-Glyceraldehyde 3-phosphate. 2-Dehydro-3-deoxy-6-phospho-D-gluconate <=> D-Glyceraldehyde 3-phosphate + Pyruvate (R05605, EC 4.1.2.14). Catalysed by 2-dehydro-3-deoxyphosphogluconate aldolase / (4S)-4-hydroxy-2-oxoglutarate aldolase: EG358_04695.

Reaction sequence 17
1) L-Methionine <=> S-Adenosyl-L-methionine. Orthophosphate + Diphosphate + S-Adenosyl-L-methionine <=> ATP + L-Methionine + H2O (R00177, EC 2.5.1.6). Catalysed by S-adenosylmethionine synthetase: EG358_00265.
2) S-Adenosyl-L-methionine <=> S-Adenosyl-L-homocysteine. S-Adenosyl-L-methionine + DNA cytosine <=> S-Adenosyl-L-homocysteine + 5-Methylcytosine in DNA (R04858, EC 2.1.1.37). Catalysed by DNA (cytosine-5)-methyltransferase 1: dcm (EG358_07155), EG358_08380, dcm (EG358_09535).
3) S-Adenosyl-L-homocysteine <=> L-Homocysteine. S-Adenosyl-L-homocysteine + H2O <=> Adenosine + L-Homocysteine (R00192, EC 3.13.2.1). Catalysed by adenosylhomocysteinase: EG358_06530.
4) L-Serine + L-Homocysteine <=> L-Cystathionine. L-Serine + L-Homocysteine <=> L-Cystathionine + H2O (R01290, EC 4.2.1.22). Catalysed by cystathionine beta-synthase: EG358_06105, EG358_12175.

Reaction sequence 18
1) IMP <=> N6-(1,2-Dicarboxyethyl)-AMP. GTP + IMP + L-Aspartate <=> GDP + Orthophosphate + N6-(1,2-Dicarboxyethyl)-AMP (R01135, EC 6.3.4.4). Catalysed by adenylosuccinate synthase: EG358_01325, EG358_17035.
2) N6-(1,2-Dicarboxyethyl)-AMP <=> AMP. N6-(1,2-Dicarboxyethyl)-AMP <=> Fumarate + AMP (R01083, EC 4.3.2.2). Catalysed by adenylosuccinate lyase: EG358_09900.
3) AMP <=> ADP. ATP + AMP <=> 2 ADP (R00127, EC 2.7.4.3). Catalysed by adenylate kinase: EG358_07865.
4) ADP <=> ATP. ATP + NDP <=> ADP + Nucleoside triphosphate (R00331, EC 2.7.4.6). Catalysed by nucleoside-diphosphate kinase: EG358_12780.

Reaction sequence 19
1) D-Ribulose 5-phosphate <=> D-Arabinose 5-phosphate. D-Arabinose 5-phosphate <=> D-Ribulose 5-phosphate (R01530, EC 5.3.1.13). Catalysed by arabinose-5-phosphate isomerase: EG358_13600.
2) D-Arabinose 5-phosphate <=> 3-Deoxy-D-manno-octulosonate 8-phosphate. 3-Deoxy-D-manno-octulosonate 8-phosphate + Orthophosphate <=> Phosphoenolpyruvate + D-Arabinose 5-phosphate + H2O (R03254, EC 2.5.1.55). Catalysed by 2-dehydro-3-deoxyphosphooctonate aldolase (KDO 8-P synthase): EG358_12195.
3) 3-Deoxy-D-manno-octulosonate 8-phosphate <=> 3-Deoxy-D-manno-octulosonate. 3-Deoxy-D-manno-octulosonate 8-phosphate + H2O <=> 3-Deoxy-D-manno-octulosonate + Orthophosphate (R03350, EC 3.1.3.45). Catalysed by 3-deoxy-D-manno-octulosonate 8-phosphate phosphatase (KDO 8-P phosphatase): EG358_01400.
4) 3-Deoxy-D-manno-octulosonate <=> CMP-3-deoxy-D-manno-octulosonate. CTP + 3-Deoxy-D-manno-octulosonate <=> Diphosphate + CMP-3-deoxy-D-manno-octulosonate (R03351, EC 2.7.7.38). Catalysed by 3-deoxy-manno-octulosonate cytidylyltransferase (CMP-KDO synthetase): kdsB (EG358_12635).

Reaction sequence 20 (genes listed for only part of it)
1) L-Histidine <=> Urocanate. L-Histidine <=> Urocanate + Ammonia (R01168, EC 4.3.1.3). Catalysed by histidine ammonia-lyase: EG358_00175, hutH (EG358_18110).
2) Urocanate <=> 4-Imidazolone-5-propanoate. 4-Imidazolone-5-propanoate <=> Urocanate + H2O (R02914, EC 4.2.1.49). Catalysed by urocanate hydratase: EG358_09670.
3) 4-Imidazolone-5-propanoate <=> N-Formimino-L-glutamate. 4-Imidazolone-5-propanoate + H2O <=> N-Formimino-L-glutamate (R02288, EC 3.5.2.7). Catalysed by imidazolonepropionase: EG358_18770.
4) N-Formimino-L-glutamate <=> N-Formyl-L-glutamate. Reaction R02286. No gene is listed for this step.
5) N-Formyl-L-glutamate <=> L-Glutamate. Reaction R00525. No gene is listed for this step.
Alternative to steps 4-5: N-Formimino-L-glutamate <=> L-Glutamate. N-Formimino-L-glutamate + H2O <=> L-Glutamate + Formamide (R02285, EC 3.5.3.8). Catalysed by formiminoglutamase: hutG (EG358_18760).

Reaction sequence 21
1) Glycine + Lipoylprotein <=> [Protein]-S8-aminomethyldihydrolipoyllysine + CO2 (R03425, EC 1.4.4.2). Catalysed by glycine cleavage system P protein (glycine dehydrogenase): gcvP (EG358_14415).
2) [Protein]-S8-aminomethyldihydrolipoyllysine + Tetrahydrofolate <=> Dihydrolipoylprotein + 5,10-Methylenetetrahydrofolate + Ammonia (R04125, EC 2.1.2.10). Catalysed by glycine cleavage system T protein (aminomethyltransferase): gcvT (EG358_14200).
3) Dihydrolipoylprotein <=> Lipoylprotein. Dihydrolipoylprotein + NAD+ <=> Lipoylprotein + NADH + H+ (R03815, EC 1.8.1.4). Catalysed by dihydrolipoyl dehydrogenase: lpdA.
4) From the substrate of step 2: Glycine + Tetrahydrofolate <=> Ammonia + 5,10-Methylenetetrahydrofolate. Glycine + Tetrahydrofolate + NAD+ <=> 5,10-Methylenetetrahydrofolate + Ammonia + CO2 + NADH + H+ (R01221, EC 1.4.1.27). Catalysed by glycine cleavage system P protein (glycine dehydrogenase): gcvP; dihydrolipoyl dehydrogenase: lpdA; glycine cleavage system T protein (aminomethyltransferase): gcvT; glycine cleavage system H protein: gcvH (EG358_18210).

Reaction sequence 22 (genes listed for only part of it)
1) Acetyl-CoA <=> Malonyl-CoA. ATP + Acetyl-CoA + HCO3- <=> ADP + Orthophosphate + Malonyl-CoA (R00742, EC 6.4.1.2). Catalysed by acetyl-CoA carboxylase, biotin carboxylase subunit: accC (EG358_19160); acetyl-CoA carboxylase carboxyl transferase subunit alpha: EG358_19245; acetyl-CoA carboxylase carboxyl transferase subunit beta: accD (EG358_01780); acetyl-CoA carboxylase biotin carboxyl carrier protein: accB (EG358_19155).
2) Malonyl-CoA <=> Malonyl-[acyl-carrier protein]. Malonyl-CoA + Acyl-carrier protein <=> CoA + Malonyl-[acyl-carrier protein] (R01626, EC 2.3.1.39). Catalysed by [acyl-carrier-protein] S-malonyltransferase: fabD (EG358_03205).
3) From the substrate of step 1: Acetyl-CoA <=> Acetyl-[acyl-carrier protein]. Reaction R01624. No gene is listed for this step.
4) Acetyl-[acyl-carrier protein] + Malonyl-[acyl-carrier protein] <=> Acetoacetyl-[acp]. Reaction R04355 (EG358_00165, EG358_00105, fabF), as in step 1 of reaction sequence 1.
Alternative to steps 3-4: Acetyl-CoA + Malonyl-[acyl-carrier protein] <=> Acetoacetyl-[acp]. Acetyl-CoA + Malonyl-[acyl-carrier protein] <=> Acetoacetyl-[acp] + CoA + CO2 (R10707, EC 2.3.1.180). Catalysed by 3-oxoacyl-[acyl-carrier-protein] synthase III: EG358_00015, EG358_10240, EG358_14255, EG358_16765.

Reaction sequence 23
1) D-Glucose 1-phosphate <=> dTDP-glucose. dTTP + D-Glucose 1-phosphate <=> Diphosphate + dTDP-glucose (R02328, EC 2.7.7.24). Catalysed by glucose-1-phosphate thymidylyltransferase: rfbA (EG358_03135), EG358_03955.
2) dTDP-glucose <=> dTDP-4-oxo-6-deoxy-D-glucose. dTDP-glucose <=> dTDP-4-oxo-6-deoxy-D-glucose + H2O (R06513, EC 4.2.1.46). Catalysed by dTDP-glucose 4,6-dehydratase: rfbB (EG358_03140).
3) dTDP-4-oxo-6-deoxy-D-glucose <=> dTDP-4-dehydro-beta-L-rhamnose (R06514, EC 5.1.3.13). Catalysed by dTDP-4-dehydrorhamnose 3,5-epimerase: rfbC (EG358_16205).
4) dTDP-4-dehydro-beta-L-rhamnose <=> dTDP-L-rhamnose. dTDP-L-rhamnose + NADP+ <=> dTDP-4-dehydro-beta-L-rhamnose + NADPH + H+ (R02777, EC 1.1.1.133). Catalysed by dTDP-4-dehydrorhamnose reductase: rfbD (EG358_19580).

Reaction sequence 24
1) Octanoyl-[acp] <=> [Lipoyl-carrier protein E2]-N6-octanoyl-L-lysine. Octanoyl-[acp] + Lipoyl-carrier protein E2 <=> [Lipoyl-carrier protein E2]-N6-octanoyl-L-lysine + Acyl-carrier protein (R12427, EC 2.3.1.181). Catalysed by lipoyl(octanoyl) transferase: lipB (EG358_14395).
2) [Lipoyl-carrier protein E2]-N6-octanoyl-L-lysine <=> Enzyme N6-(dihydrolipoyl)lysine. [Lipoyl-carrier protein E2]-N6-octanoyl-L-lysine + [Fe-S] cluster scaffold protein carrying a [4Fe-4S]2+ cluster + 2 S-Adenosyl-L-methionine + 2 Reduced [2Fe-2S] ferredoxin + 8 H+ <=> Enzyme N6-(dihydrolipoyl)lysine + [Fe-S] cluster scaffold protein + 2 Hydrogen sulfide + 4 Fe2+ + 2 L-Methionine + 2 5'-Deoxyadenosine + 2 Oxidized [2Fe-2S] ferredoxin (R12423, EC 2.8.1.8). Catalysed by lipoyl synthase: lipA (EG358_06695).
3) From the substrate of step 1: Octanoyl-[acp] <=> [Glycine cleavage system H]-N6-octanoyl-L-lysine. Octanoyl-[acp] + Glycine cleavage system H <=> [Glycine cleavage system H]-N6-octanoyl-L-lysine + Acyl-carrier protein (R12428, EC 2.3.1.181). Catalysed by lipoyl(octanoyl) transferase: lipB.
4) [Glycine cleavage system H]-N6-octanoyl-L-lysine <=> Dihydrolipoylprotein. [Glycine cleavage system H]-N6-octanoyl-L-lysine + [Fe-S] cluster scaffold protein carrying a [4Fe-4S]2+ cluster + 2 S-Adenosyl-L-methionine + 2 Reduced [2Fe-2S] ferredoxin + 8 H+ <=> Dihydrolipoylprotein + [Fe-S] cluster scaffold protein + 2 Hydrogen sulfide + 4 Fe2+ + 2 L-Methionine + 2 5'-Deoxyadenosine + 2 Oxidized [2Fe-2S] ferredoxin (R12424, EC 2.8.1.8). Catalysed by lipoyl synthase: lipA.

Reaction sequence 25
1) UDP-N-acetyl-alpha-D-glucosamine <=> UDP-2-acetamido-2,6-dideoxy-beta-L-arabino-hexos-4-ulose. UDP-N-acetyl-alpha-D-glucosamine <=> UDP-2-acetamido-2,6-dideoxy-beta-L-arabino-hexos-4-ulose + H2O (R09697, EC 4.2.1.115). Catalysed by UDP-N-acetylglucosamine 4,6-dehydratase: EG358_16305.
2) UDP-2-acetamido-2,6-dideoxy-beta-L-arabino-hexos-4-ulose <=> UDP-2-acetamido-2,6-dideoxy-beta-L-lyxo-4-hexulose (R12553, EC 1.1.1.367). Catalysed by UDP-2-acetamido-2,6-beta-L-arabino-hexul-4-ose reductase: EG358_16295.
3) UDP-2-acetamido-2,6-dideoxy-beta-L-lyxo-4-hexulose <=> UDP-2-acetamido-2,6-dideoxy-beta-L-talose. UDP-2-acetamido-2,6-dideoxy-beta-L-lyxo-4-hexulose + NADPH + H+ <=> UDP-2-acetamido-2,6-dideoxy-beta-L-talose + NADP+ (R12552, EC 1.1.1.367). Catalysed by UDP-2-acetamido-2,6-beta-L-arabino-hexul-4-ose reductase: EG358_16295.
4) UDP-2-acetamido-2,6-dideoxy-beta-L-talose <=> UDP-N-acetyl-beta-L-fucosamine (R10676, EC 5.1.3.28). Catalysed by UDP-N-acetyl-L-fucosamine synthase: EG358_16290.

Reaction sequence 26
1) L-Ornithine <=> L-Glutamate 5-semialdehyde. L-Ornithine + 2-Oxoglutarate <=> L-Glutamate 5-semialdehyde + L-Glutamate (R00667, EC 2.6.1.13). Catalysed by ornithine--oxo-acid transaminase: rocD (EG358_19170).
2) L-Glutamate 5-semialdehyde <=> (S)-1-Pyrroline-5-carboxylate. L-Glutamate 5-semialdehyde <=> (S)-1-Pyrroline-5-carboxylate + H2O (R03314). Non-enzymatic.
3) (S)-1-Pyrroline-5-carboxylate <=> L-Proline. L-Proline + NAD+ <=> (S)-1-Pyrroline-5-carboxylate + NADH + H+ (R01248, EC 1.5.1.2). Catalysed by pyrroline-5-carboxylate reductase: EG358_17705. Alternatively: L-Proline + NADP+ <=> (S)-1-Pyrroline-5-carboxylate + NADPH + H+ (R01251, EC 1.5.1.2). Catalysed by pyrroline-5-carboxylate reductase: EG358_17705.
4) L-Proline <=> (S)-1-Pyrroline-5-carboxylate. L-Proline + Quinone <=> (S)-1-Pyrroline-5-carboxylate + Hydroquinone (R01253, EC 1.5.5.2). Catalysed by proline dehydrogenase: EG358_12990.

Reaction sequence 27
1) 5-(2-Hydroxyethyl)-4-methylthiazole <=> 4-Methyl-5-(2-phosphooxyethyl)thiazole. ATP + 5-(2-Hydroxyethyl)-4-methylthiazole <=> ADP + 4-Methyl-5-(2-phosphooxyethyl)thiazole (R04448, EC 2.7.1.50). Catalysed by hydroxyethylthiazole kinase: EG358_15660.
2) New starting compound: 4-Amino-5-hydroxymethyl-2-methylpyrimidine <=> 4-Amino-2-methyl-5-(phosphooxymethyl)pyrimidine. ATP + 4-Amino-5-hydroxymethyl-2-methylpyrimidine <=> ADP + 4-Amino-2-methyl-5-(phosphooxymethyl)pyrimidine (R03471, EC 2.7.1.49). Catalysed by hydroxymethylpyrimidine/phosphomethylpyrimidine kinase: thiD (EG358_15670).
3) 4-Amino-2-methyl-5-(phosphooxymethyl)pyrimidine <=> 4-Amino-5-hydroxymethyl-2-methylpyrimidine diphosphate. ATP + 4-Amino-2-methyl-5-(phosphooxymethyl)pyrimidine <=> ADP + 4-Amino-5-hydroxymethyl-2-methylpyrimidine diphosphate (R04509, EC 2.7.4.7). Catalysed by hydroxymethylpyrimidine/phosphomethylpyrimidine kinase: thiD.
4) 4-Amino-5-hydroxymethyl-2-methylpyrimidine diphosphate + 4-Methyl-5-(2-phosphooxyethyl)thiazole <=> Thiamin monophosphate. 4-Amino-5-hydroxymethyl-2-methylpyrimidine diphosphate + 4-Methyl-5-(2-phosphooxyethyl)thiazole <=> Diphosphate + Thiamin monophosphate (R03223, EC 2.5.1.3). Catalysed by thiamine-phosphate pyrophosphorylase: thiE (EG358_00395), EG358_00400, thiE (EG358_15665).

Reaction sequence 28
1) Dimethylallyl diphosphate + Isopentenyl diphosphate <=> Geranyl diphosphate. Dimethylallyl diphosphate + Isopentenyl diphosphate <=> Diphosphate + Geranyl diphosphate (R01658, EC 2.5.1.1). Catalysed by geranylgeranyl diphosphate synthase, type II: EG358_07820.
2) Geranyl diphosphate + Isopentenyl diphosphate <=> trans,trans-Farnesyl diphosphate. Geranyl diphosphate + Isopentenyl diphosphate <=> Diphosphate + trans,trans-Farnesyl diphosphate (R02003, EC 2.5.1.10). Catalysed by geranylgeranyl diphosphate synthase, type II: EG358_07820.
3) trans,trans-Farnesyl diphosphate + Isopentenyl diphosphate <=> Geranylgeranyl diphosphate. trans,trans-Farnesyl diphosphate + Isopentenyl diphosphate <=> Diphosphate + Geranylgeranyl diphosphate (R02061, EC 2.5.1.29). Catalysed by geranylgeranyl diphosphate synthase, type II: EG358_07820.

Reaction sequence 29
1) Phosphatidate <=> CDP-diacylglycerol. CTP + Phosphatidate <=> Diphosphate + CDP-diacylglycerol (R01799, EC 2.7.7.41). Catalysed by phosphatidate cytidylyltransferase: EG358_02775.
2) CDP-diacylglycerol <=> Phosphatidylserine. CDP-diacylglycerol + L-Serine <=> CMP + Phosphatidylserine (R01800, EC 2.7.8.8). Catalysed by CDP-diacylglycerol---serine O-phosphatidyltransferase: EG358_17445.
3) Phosphatidylserine <=> Phosphatidylethanolamine. Phosphatidylserine <=> Phosphatidylethanolamine + CO2 (R02055, EC 4.1.1.65). Catalysed by phosphatidylserine decarboxylase: EG358_02780.

Reaction sequence 30 (genes listed for only part of it)
1) D-Glucose 1-phosphate <=> UDP-glucose. Reaction R00289. No gene is listed for this step.
2) UDP-glucose <=> Amylose. Reaction R00292. No gene is listed for this step.
3) From the substrate of step 1: D-Glucose 1-phosphate <=> ADP-glucose. ATP + D-Glucose 1-phosphate <=> Diphosphate + ADP-glucose (R00948, EC 2.7.7.27). Catalysed by glucose-1-phosphate adenylyltransferase: EG358_13295.
4) ADP-glucose <=> Amylose. ADP-glucose + Amylose <=> ADP + Amylose (R02421, EC 2.4.1.21). Catalysed by starch synthase: EG358_05635, EG358_13300.
5) Amylose <=> Starch (R02110, EC 2.4.1.18). Catalysed by 1,4-alpha-glucan branching enzyme: glgB (EG358_13305).

Reaction sequence 31
1) D-Fructose 6-phosphate <=> D-Mannose 6-phosphate. D-Mannose 6-phosphate <=> D-Fructose 6-phosphate (R00772, EC 5.3.1.8). Catalysed by mannose-6-phosphate isomerase: EG358_19235.
2) D-Mannose 6-phosphate <=> D-Mannose 1-phosphate (R01818, EC 5.4.2.8). Catalysed by phosphomannomutase: glmM (EG358_01225).
3) D-Mannose 1-phosphate <=> GDP-mannose. GTP + D-Mannose 1-phosphate <=> Diphosphate + GDP-mannose (R00885, EC 2.7.7.13). Catalysed by mannose-1-phosphate guanylyltransferase: EG358_01700.

Reaction sequence 32
1) UDP-glucose <=> UDP-glucuronate. UDP-glucose + H2O + 2 NAD+ <=> UDP-glucuronate + 2 NADH + 2 H+ (R00286, EC 1.1.1.22). Catalysed by UDPglucose 6-dehydrogenase: EG358_03145.
2) UDP-glucuronate <=> UDP-D-galacturonate (R01385, EC 5.1.3.6). Catalysed by UDP-glucuronate 4-epimerase: EG358_00935.

Reaction sequence 33 (genes listed for only part of it)
1) GTP <=> Formamidopyrimidine nucleoside triphosphate. GTP + H2O <=> Formamidopyrimidine nucleoside triphosphate (R00428, EC 3.5.4.16). Catalysed by GTP cyclohydrolase IA: folE (EG358_03835).
2) Formamidopyrimidine nucleoside triphosphate <=> 2,5-Diaminopyrimidine nucleoside triphosphate. Formamidopyrimidine nucleoside triphosphate + H2O <=> 2,5-Diaminopyrimidine nucleoside triphosphate + Formate (R05046, EC 3.5.4.16). Catalysed by GTP cyclohydrolase IA: folE.
3) 2,5-Diaminopyrimidine nucleoside triphosphate <=> 2,5-Diamino-6-(5'-triphosphoryl-3',4'-trihydroxy-2'-oxopentyl)-amino-4-oxopyrimidine (R05048, EC 3.5.4.16). Catalysed by GTP cyclohydrolase IA: folE.
4) 2,5-Diamino-6-(5'-triphosphoryl-3',4'-trihydroxy-2'-oxopentyl)-amino-4-oxopyrimidine <=> 7,8-Dihydroneopterin 3'-triphosphate. 7,8-Dihydroneopterin 3'-triphosphate + H2O <=> 2,5-Diamino-6-(5'-triphosphoryl-3',4'-trihydroxy-2'-oxopentyl)-amino-4-oxopyrimidine (R04639, EC 3.5.4.16). Catalysed by GTP cyclohydrolase IA: folE.
5) 7,8-Dihydroneopterin 3'-triphosphate <=> Dihydroneopterin phosphate. Reaction R04638. No gene is listed for this step.
6) Dihydroneopterin phosphate <=> 7,8-Dihydroneopterin. Reaction R04621. No gene is listed for this step.
7) 7,8-Dihydroneopterin <=> 6-(Hydroxymethyl)-7,8-dihydropterin. 7,8-Dihydroneopterin <=> Glycolaldehyde + 6-(Hydroxymethyl)-7,8-dihydropterin (R03504, EC 4.1.2.25). Catalysed by 7,8-dihydroneopterin aldolase/epimerase/oxygenase: folB (EG358_17890).
8) 6-(Hydroxymethyl)-7,8-dihydropterin <=> 6-Hydroxymethyl-7,8-dihydropterin diphosphate. ATP + 6-(Hydroxymethyl)-7,8-dihydropterin <=> AMP + 6-Hydroxymethyl-7,8-dihydropterin diphosphate (R03503, EC 2.7.6.3). Catalysed by 2-amino-4-hydroxy-6-hydroxymethyldihydropteridine diphosphokinase: folK (EG358_17755).
9) From the product of step 7: 6-(Hydroxymethyl)-7,8-dihydropterin <=> Dihydropteroate. 6-(Hydroxymethyl)-7,8-dihydropterin + 4-Aminobenzoate <=> Dihydropteroate + H2O (R03066, EC 2.5.1.15). Catalysed by dihydropteroate synthase: folP (EG358_09470).
10) From the product of step 8: 6-Hydroxymethyl-7,8-dihydropterin diphosphate <=> Dihydropteroate. 6-Hydroxymethyl-7,8-dihydropterin diphosphate + 4-Aminobenzoate <=> Diphosphate + Dihydropteroate (R03067, EC 2.5.1.15). Catalysed by dihydropteroate synthase: folP.
11) Dihydropteroate <=> Dihydrofolate. ATP + Dihydropteroate + L-Glutamate <=> ADP + Orthophosphate + Dihydrofolate (R02237, EC 6.3.2.12, 6.3.2.17). Catalysed by dihydrofolate synthase / folylpolyglutamate synthase: EG358_01685.
12) Dihydrofolate <=> Tetrahydrofolate. Tetrahydrofolate + NAD+ <=> Dihydrofolate + NADH + H+ (R00936, EC 1.5.1.3). Catalysed by dihydrofolate reductase: EG358_04165. Alternatively: Tetrahydrofolate + NADP+ <=> Dihydrofolate + NADPH + H+ (R00939, EC 1.5.1.3). Catalysed by dihydrofolate reductase: EG358_04165.

Reaction sequence 34
1) L-Glutamate <=> L-Glutamyl-tRNA(Glu). tRNA(Glu) + L-Glutamate + ATP <=> L-Glutamyl-tRNA(Glu) + Diphosphate + AMP (R05578, EC 6.1.1.24). Catalysed by nondiscriminating glutamyl-tRNA synthetase: EG358_19240.
2) L-Glutamyl-tRNA(Glu) <=> (S)-4-Amino-5-oxopentanoate. L-Glutamyl-tRNA(Glu) + NADPH + H+ <=> (S)-4-Amino-5-oxopentanoate + tRNA(Glu) + NADP+ (R04109, EC 1.2.1.70). Catalysed by glutamyl-tRNA reductase: hemA (EG358_02250).
3) (S)-4-Amino-5-oxopentanoate <=> 5-Aminolevulinate. 5-Aminolevulinate <=> (S)-4-Amino-5-oxopentanoate (R02272, EC 5.4.3.8). Catalysed by glutamate-1-semialdehyde 2,1-aminomutase: hemL (EG358_05955).
4) 5-Aminolevulinate <=> Porphobilinogen. 2 5-Aminolevulinate <=> Porphobilinogen + 2 H2O (R00036, EC 4.2.1.24). Catalysed by porphobilinogen synthase: hemB (EG358_15995).
5) Porphobilinogen <=> Hydroxymethylbilane. 4 Porphobilinogen + H2O <=> Hydroxymethylbilane + 4 Ammonia (R00084, EC 2.5.1.61). Catalysed by hydroxymethylbilane synthase: EG358_02245.
6) Hydroxymethylbilane <=> Uroporphyrinogen III. Hydroxymethylbilane <=> Uroporphyrinogen III + H2O (R03165, EC 4.2.1.75). Catalysed by uroporphyrinogen-III synthase: EG358_02230, EG358_02725.
7) Uroporphyrinogen III <=> Coproporphyrinogen III. Uroporphyrinogen III <=> Coproporphyrinogen III + 4 CO2 (R03197, EC 4.1.1.37). Catalysed by uroporphyrinogen decarboxylase: hemE (EG358_02225).
8) Coproporphyrinogen III <=> Protoporphyrinogen IX. Coproporphyrinogen III + 2 S-Adenosyl-L-methionine <=> Protoporphyrinogen IX + 2 CO2 + 2 L-Methionine + 2 5'-Deoxyadenosine (R06895, EC 1.3.98.3). Catalysed by oxygen-independent coproporphyrinogen III oxidase: hemN (EG358_10675).
9) Protoporphyrinogen IX <=> Protoporphyrin. Protoporphyrinogen IX + 3 Acceptor <=> Protoporphyrin + 3 Reduced acceptor (R12605, EC 1.3.99.-). Catalysed by protoporphyrinogen IX oxidase: EG358_09175.
10) Protoporphyrin <=> Heme. Protoporphyrin + Fe2+ <=> Heme + 2 H+ (R00310, EC 4.98.1.1). Catalysed by protoporphyrin/coproporphyrin ferrochelatase: EG358_17815.

Reaction sequence 35 (genes listed for only part of it)
1) UDP-N-acetyl-alpha-D-glucosamine <=> UDP-3-O-(3-hydroxytetradecanoyl)-N-acetylglucosamine. (3R)-3-Hydroxytetradecanoyl-[acyl-carrier protein] + UDP-N-acetyl-alpha-D-glucosamine <=> Acyl-carrier protein + UDP-3-O-(3-hydroxytetradecanoyl)-N-acetylglucosamine (R04567, EC 2.3.1.129). Catalysed by UDP-N-acetylglucosamine acyltransferase: EG358_16145.
2) UDP-3-O-(3-hydroxytetradecanoyl)-N-acetylglucosamine <=> UDP-3-O-(3-hydroxytetradecanoyl)-D-glucosamine. UDP-3-O-(3-hydroxytetradecanoyl)-N-acetylglucosamine + H2O <=> UDP-3-O-(3-hydroxytetradecanoyl)-D-glucosamine + Acetate (R04587, EC 3.5.1.108). Catalysed by UDP-3-O-[3-hydroxymyristoyl] N-acetylglucosamine deacetylase / 3-hydroxyacyl-[acyl-carrier-protein] dehydratase: EG358_16150.
3) UDP-3-O-(3-hydroxytetradecanoyl)-D-glucosamine <=> UDP-2,3-bis(3-hydroxytetradecanoyl)glucosamine. UDP-3-O-(3-hydroxytetradecanoyl)-D-glucosamine + (3R)-3-Hydroxytetradecanoyl-[acyl-carrier protein] <=> UDP-2,3-bis(3-hydroxytetradecanoyl)glucosamine + Acyl-carrier protein (R04550, EC 2.3.1.191). Catalysed by UDP-3-O-[3-hydroxymyristoyl] glucosamine N-acyltransferase: lpxD (EG358_11335), EG358_16130, lpxD (EG358_16155).
4) UDP-2,3-bis(3-hydroxytetradecanoyl)glucosamine <=> Lipid X. UDP-2,3-bis(3-hydroxytetradecanoyl)glucosamine + H2O <=> UMP + Lipid X (R04549, EC 3.6.1.54). Catalysed by UDP-2,3-diacylglucosamine hydrolase: EG358_17570.
5) UDP-2,3-bis(3-hydroxytetradecanoyl)glucosamine + Lipid X <=> Lipid A disaccharide. UDP-2,3-bis(3-hydroxytetradecanoyl)glucosamine + Lipid X <=> UDP + Lipid A disaccharide (R04606, EC 2.4.1.182). Catalysed by lipid-A-disaccharide synthase: EG358_18865.
6) Lipid A disaccharide <=> 2,3,2'3'-Tetrakis(3-hydroxytetradecanoyl)-D-glucosaminyl-1,6-beta-D-glucosamine 1,4'-bisphosphate. ATP + Lipid A disaccharide <=> ADP + 2,3,2'3'-Tetrakis(3-hydroxytetradecanoyl)-D-glucosaminyl-1,6-beta-D-glucosamine 1,4'-bisphosphate (R04657, EC 2.7.1.130). Catalysed by tetraacyldisaccharide 4'-kinase: lpxK (EG358_04835).
7) 2,3,2'3'-Tetrakis(3-hydroxytetradecanoyl)-D-glucosaminyl-1,6-beta-D-glucosamine 1,4'-bisphosphate <=> 3-Deoxy-D-manno-octulosonyl-lipid IV(A). 2,3,2'3'-Tetrakis(3-hydroxytetradecanoyl)-D-glucosaminyl-1,6-beta-D-glucosamine 1,4'-bisphosphate + CMP-3-deoxy-D-manno-octulosonate <=> 3-Deoxy-D-manno-octulosonyl-lipid IV(A) + CMP (R04658, EC 2.4.99.12). Catalysed by 3-deoxy-D-manno-octulosonic-acid transferase: EG358_19035.
8) 3-Deoxy-D-manno-octulosonyl-lipid IV(A) <=> KDO2-lipid IVA. 3-Deoxy-D-manno-octulosonyl-lipid IV(A) + CMP-3-deoxy-D-manno-octulosonate <=> KDO2-lipid IVA + CMP (R05074, EC 2.4.99.13). Catalysed by 3-deoxy-D-manno-octulosonic-acid transferase: EG358_19035.
9) KDO2-lipid IVA <=> Lauroyl-KDO2-lipid IV(A). Dodecanoyl-[acyl-carrier protein] + KDO2-lipid IVA <=> Lauroyl-KDO2-lipid IV(A) + Acyl-carrier protein (R05146, EC 2.3.1.241). Catalysed by Kdo2-lipid IVA lauroyltransferase/acyltransferase: EG358_13260.
10) Lauroyl-KDO2-lipid IV(A) <=> KDO2-lipid A. Reaction R05075. No gene is listed for this step.

Reaction sequence 36
1) L-Aspartate <=> 4-Phospho-L-aspartate. ATP + L-Aspartate <=> ADP + 4-Phospho-L-aspartate (R00480, EC 2.7.2.4). Catalysed by aspartate kinase: EG358_06160; bifunctional aspartokinase / homoserine dehydrogenase 1: EG358_03795.
2) 4-Phospho-L-aspartate <=> L-Aspartate 4-semialdehyde. L-Aspartate 4-semialdehyde + Orthophosphate + NADP+ <=> 4-Phospho-L-aspartate + NADPH + H+ (R02291, EC 1.2.1.11). Catalysed by aspartate-semialdehyde dehydrogenase: EG358_02860.
3) L-Aspartate 4-semialdehyde <=> (2S,4S)-4-Hydroxy-2,3,4,5-tetrahydrodipicolinate. L-Aspartate 4-semialdehyde + Pyruvate <=> (2S,4S)-4-Hydroxy-2,3,4,5-tetrahydrodipicolinate + H2O (R10147, EC 4.3.3.7). Catalysed by 4-hydroxy-tetrahydrodipicolinate synthase: EG358_05505.
4) (2S,4S)-4-Hydroxy-2,3,4,5-tetrahydrodipicolinate <=> 2,3,4,5-Tetrahydrodipicolinate. 2,3,4,5-Tetrahydrodipicolinate + NAD+ + H2O <=> (2S,4S)-4-Hydroxy-2,3,4,5-tetrahydrodipicolinate + NADH + H+ (R04198, EC 1.17.1.8). Catalysed by 4-hydroxy-tetrahydrodipicolinate reductase: EG358_12880, dapB (EG358_17005). Alternatively: 2,3,4,5-Tetrahydrodipicolinate + NADP+ + H2O <=> (2S,4S)-4-Hydroxy-2,3,4,5-tetrahydrodipicolinate + NADPH + H+ (R04199, EC 1.17.1.8). Catalysed by 4-hydroxy-tetrahydrodipicolinate reductase: EG358_12880, dapB.
5) 2,3,4,5-Tetrahydrodipicolinate <=> N-Succinyl-2-L-amino-6-oxoheptanedioate. Succinyl-CoA + 2,3,4,5-Tetrahydrodipicolinate + H2O <=> CoA + N-Succinyl-2-L-amino-6-oxoheptanedioate (R04365, EC 2.3.1.117). Catalysed by 2,3,4,5-tetrahydropyridine-2,6-dicarboxylate N-succinyltransferase: EG358_11965.

The pathway described above: Metabolic pathways - Chryseobacterium indoltheticum
KEGG pathway cil01100
